Glycolysis / Gluconeogenesis in Gardnerella vaginalis
Subsystem of 2702.511 (emmamglass/bacterialvaginosis_interactions), a genome-scale metabolic model of Gardnerella vaginalis. It holds 17 reactions and 22 genes.
The model file names no subsystems; reactions are grouped by the subsystem or pathway that their identifiers have in BiGG, VMH, KEGG or MetaCyc, so a group may be only a fragment of its pathway.
Gene identifiers with a prefix, such as gva:HMPREF0424_0663, appear to be sequence matches in KEGG and can belong to other species.

1. (S)-Lactate:NAD+ oxidoreductase (rxn34240_c), EC 1.1.1.27
   L-Lactate + NAD <=> Pyruvate + NADH + H+  (cytosol)
   Genes: gva:HMPREF0424_0663 or gvg:HMPREF0421_20527

2. pyruvate dehydrogenase E1 component alpha subunit (rxn31361_c), EC 1.2.4.1, 2.2.1.6, 4.1.1.1
   Pyruvate + TPP + H+ => CO2 + 2-Hydroxyethyl-ThPP  (cytosol)
   Genes: gvg:HMPREF0421_20896

3. ATP:pyruvate 2-O-phosphotransferase (rxn35242_c), EC 2.7.1.40
   ADP + Phosphoenolpyruvate + H+ <=> ATP + Pyruvate  (cytosol)
   Genes: gvg:HMPREF0421_20976

4. 3-PGK (rxn38257_c), EC 2.7.2.3
   3-Phosphoglycerate + ATP <=> 1,3-Bisphospho-D-glycerate + ADP  (cytosol)
   Genes: gvg:HMPREF0421_20767 or dsd:GD606_04755

5. 3-phosphoglyceraldehyde dehydrogenase (rxn38113_c), EC 1.2.1.12, 1.2.1.59
   NAD + Phosphate + Glyceraldehyde3-phosphate <=> NADH + H+ + 1,3-Bisphospho-D-glycerate  (cytosol)
   Genes: gvg:HMPREF0421_21168

6. Alpha-D-Glucose-1-Phosphate Phosphohydrolase (rxn15095_c), EC 3.1.3.10
   Glucose-1-phosphate + H2O => ALPHA-D-GLUCOSE + Phosphate  (cytosol)
   Genes: gvh:HMPREF9231_1023

7. ATP:alpha-D-glucose 6-phosphotransferase (rxn38359_c), EC 2.7.1.1, 2.7.1.2
   ATP + ALPHA-D-GLUCOSE <=> ADP + H+ + 6-O-phosphonato-alpha-D-glucopyranose  (cytosol)
   Genes: gvg:HMPREF0421_20174

8. RXN-6182 (rxn38399_c), EC 5.3.1.9
   6-O-phosphonato-alpha-D-glucopyranose <=> 6-O-phosphonato-beta-D-fructofuranose  (cytosol)
   Genes: gvh:HMPREF9231_0314

9. Glucokinase (rxn33404_c), EC 2.7.1.1, 2.7.1.2
   beta-D-Glucose + ATP <=> ADP + H+ + beta-D-Glucose 6-phosphate  (cytosol)
   Genes: gvg:HMPREF0421_20174

10. Glucose-6-Phosphate Isomerase (rxn34220_c), EC 5.1.3.15, 5.3.1.9
   D-glucose-6-phosphate <=> beta-D-Glucose 6-phosphate  (cytosol)
   Genes: gvh:HMPREF9231_0314

11. Glucose-6-Phosphate Isomerase (rxn33486_c), EC 5.3.1.9
   beta-D-Glucose 6-phosphate <=> D-fructose-6-phosphate  (cytosol)
   Genes: gvh:HMPREF9231_0314

12. ALCOHOL-DEHYDROG-RXN (rxn38034_c), EC 1.1.1.1, 1.1.1.71
   Ethanol + NAD <=> NADH + H+ + Acetaldehyde  (cytosol)
   Genes: gvh:HMPREF9231_0240 or gvg:HMPREF0421_20841

13. Phosphoglucomutase (rxn33867_c), EC 5.4.2.2, 5.4.2.5
   Glucose-1-phosphate <=> D-glucose-6-phosphate  (cytosol)
   Genes: gva:HMPREF0424_0298 or stur:STURON_00823

14. 1,6-Diphosphofructose aldolase (rxn38097_c), EC 4.1.2.13
   1,6-di-O-phosphonato-beta-D-fructofuranose <=> Glycerone-phosphate + Glyceraldehyde3-phosphate  (cytosol)
   Genes: gvg:HMPREF0421_20056

15. Triosephosphate Isomerase (rxn33035_c), EC 5.3.1.1
   Glyceraldehyde3-phosphate <=> Glycerone-phosphate  (cytosol)
   Genes: gvg:HMPREF0421_20768

16. 2-Phospho-D-glycerate 2,3-phosphomutase (rxn35234_c), EC 5.4.2.1, 5.4.2.11, 5.4.2.12
   3-Phosphoglycerate <=> 2-Phospho-D-glycerate  (cytosol)
   Genes: bcho:BcFMB_06125 or bths:CNY62_11350 or ccz:CCALI_02366 or mib:UY43_C0001G0586 or gvg:HMPREF0421_20538

17. 14-3-2-protein (rxn37953_c), EC 4.2.1.11
   2-Phospho-D-glycerate <=> Phosphoenolpyruvate + H2O  (cytosol)
   Genes: gvg:HMPREF0421_20718

Genes: gva:HMPREF0424_0663, gvg:HMPREF0421_20527, gvg:HMPREF0421_20767, dsd:GD606_04755, gvg:HMPREF0421_20718, gvh:HMPREF9231_1023, gvg:HMPREF0421_20174, gvg:HMPREF0421_21168, gvg:HMPREF0421_20896, gvh:HMPREF9231_0240, gvg:HMPREF0421_20841, gvg:HMPREF0421_20976, gva:HMPREF0424_0298, stur:STURON_00823, gvg:HMPREF0421_20768, gvg:HMPREF0421_20056, gvh:HMPREF9231_0314, bcho:BcFMB_06125, bths:CNY62_11350, ccz:CCALI_02366, mib:UY43_C0001G0586, gvg:HMPREF0421_20538